One subsystem of iMM904 (bheavner/yeast_models), a genome-scale metabolic model of Saccharomyces cerevisiae S288C: 33 reactions and 25 genes.

1. amidase, EC 3.5.1.4
   4 Guanidinobutanamide + H2O → 4 Guanidinobutanoate + Ammonium  (cytosol)
   Genes: HER2 [YMR293C] or AMD2 [YDR242W]

2. carbamoyl phosphate synthase glutamine hydrolysing, EC 6.3.5.5
   2 ATP + L Glutamine + H2O + Bicarbonate → 2 ADP + Carbamoyl phosphate + L Glutamate + 2 H + Phosphate  (cytosol)
   Genes: (CPA2 [YJR109C] and CPA1 [YOR303W]) or URA2 [YJL130C]

3. ornithine carbamoyltransferase irreversible, EC 2.1.3.3
   Carbamoyl phosphate + Ornithine → L Citrulline + H + Phosphate  (cytosol)
   Genes: ARG3 [YJL088W]

4. argininosuccinate synthase reversible, EC 6.3.4.5
   L Aspartate + ATP + L Citrulline ⇌ AMP + N omega L Arginino succinate + H + Diphosphate  (cytosol)
   Genes: ARG1 [YOL058W]

5. argininosuccinate lyase, EC 4.3.2.1
   N omega L Arginino succinate ⇌ L Arginine + Fumarate  (cytosol)
   Genes: ARG4 [YHR018C]

6. arginase, EC 3.5.3.1
   L Arginine + H2O → Ornithine + Urea  (cytosol)
   Genes: CAR1 [YPL111W]

7. Ornithine Decarboxylase, EC 4.1.1.17
   H + Ornithine → CO2 + Putrescine  (cytosol)
   Genes: SPE1 [YKL184W]

8. spermidine synthase, EC 2.5.1.16
   S Adenosylmethioninamine + Putrescine → 5 Methylthioadenosine + H + Spermidine  (cytosol)
   Genes: SPE3 [YPR069C]

9. deoxyhypusine synthase cytosolicmitochondrial, EC 1.5.99.6
   H2O [cytosol] + Spermidine [cytosol] + Ubiquinone 6 [mitochondria] → 1 3 Diaminopropane [cytosol] + 4 Aminobutanal [cytosol] + Ubiquinol 6 [mitochondria]
   Genes: DYS1 [YHR068W]

10. spermine synthase, EC 2.5.1.22
   S Adenosylmethioninamine + Spermidine → 5 Methylthioadenosine + H + Spermine  (cytosol)
   Genes: SPE4 [YLR146C]

11. ornithine transaminase, EC 2.6.1.13
   2 Oxoglutarate + Ornithine → L Glutamate + L Glutamate 5 semialdehyde  (cytosol)
   Genes: CAR2 [YLR438W]

12. L glutamate 5 semialdehyde dehydratase reversible
   L Glutamate 5 semialdehyde ⇌ 1 Pyrroline 5 carboxylate + H + H2O  (cytosol)

13. pyrroline 5 carboxylate reductase, EC 1.5.1.2
   1 Pyrroline 5 carboxylate + 2 H + Nicotinamide adenine dinucleotide phosphate reduced → NADP+ + L Proline  (cytosol)
   Genes: PRO3 [YER023W]

14. glutamate 5 kinase, EC 2.7.2.11
   ATP + L Glutamate → ADP + L Glutamate 5 phosphate  (cytosol)
   Genes: PRO1 [YDR300C]

15. glutamate 5 semialdehyde dehydrogenase, EC 1.2.1.41
   L Glutamate 5 phosphate + H + Nicotinamide adenine dinucleotide phosphate reduced → L Glutamate 5 semialdehyde + NADP+ + Phosphate  (cytosol)
   Genes: PRO2 [YOR323C]

16. glutamate 5 semialdehyde dehydrogenase, EC 1.2.1.41
   L Glutamate 5 phosphate + H + Nicotinamide adenine dinucleotide reduced → L Glutamate 5 semialdehyde + NAD+ + Phosphate  (cytosol)
   Genes: PRO2 [YOR323C]

17. L erythro 4 Hydroxyglutamate2 oxoglutarate aminotransferase, EC 2.6.1.1
   2 Oxoglutarate + L erythro 4 Hydroxyglutamate → 4 Hydroxy 2 oxoglutarate + L Glutamate  (cytosol)
   Genes: AAT2 [YLR027C]

18. L erythro 4 Hydroxyglutamate2 oxoglutarate aminotransferase peroxisomal, EC 2.6.1.1
   2 Oxoglutarate + L erythro 4 Hydroxyglutamate → 4 Hydroxy 2 oxoglutarate + L Glutamate  (peroxisome)
   Genes: AAT2 [YLR027C]

19. L glutamate 5 semialdehyde dehydratase reversible mitochondrial
   L Glutamate 5 semialdehyde ⇌ 1 Pyrroline 5 carboxylate + H + H2O  (mitochondria)

20. L hydroxyproline reductase NAD, EC 1.5.1.2
   L 1 Pyrroline 3 hydroxy 5 carboxylate + 2 H + Nicotinamide adenine dinucleotide reduced → trans 4 Hydroxy L proline + NAD+  (cytosol)
   Genes: PRO3 [YER023W]

21. L hydroxyproline reductase NADP, EC 1.5.1.2
   L 1 Pyrroline 3 hydroxy 5 carboxylate + 2 H + Nicotinamide adenine dinucleotide phosphate reduced → trans 4 Hydroxy L proline + NADP+  (cytosol)
   Genes: PRO3 [YER023W]

22. L hydroxyproline dehydrogenase NAD mitochondrial, EC 1.5.1.12
   trans 4 Hydroxy L proline + NAD+ → L 1 Pyrroline 3 hydroxy 5 carboxylate + 2 H + Nicotinamide adenine dinucleotide reduced  (mitochondria)
   Genes: PUT2 [YHR037W]

23. L 1 pyrroline 3 hydroxy 5 carboxylate dehydrogenase, EC 1.5.1.12
   L 1 Pyrroline 3 hydroxy 5 carboxylate + 2 H2O + NAD+ → L erythro 4 Hydroxyglutamate + H + Nicotinamide adenine dinucleotide reduced  (mitochondria)
   Genes: PUT2 [YHR037W]

24. L 4 hydroxyglutamate semialdehyde dehydrogenase mitochondrial, EC 1.5.1.12
   L 4 Hydroxyglutamate semialdehyde + H2O + NAD+ ⇌ L erythro 4 Hydroxyglutamate + 2 H + Nicotinamide adenine dinucleotide reduced  (mitochondria)
   Genes: PUT2 [YHR037W]

25. L erythro 4 Hydroxyglutamate2 oxoglutarate aminotransferase mitochondrial, EC 2.6.1.1
   2 Oxoglutarate + L erythro 4 Hydroxyglutamate → 4 Hydroxy 2 oxoglutarate + L Glutamate  (mitochondria)
   Genes: AAT1 [YKL106W]

26. N acteylglutamate synthase mitochondrial, EC 2.3.1.1
   Acetyl CoA + L Glutamate → N Acetyl L glutamate + CoA + H  (mitochondria)
   Genes: ARG7 [YMR062C] or ARG2 [YJL071W]

27. acetylglutamate kinase mitochondrial, EC 2.7.2.8
   N Acetyl L glutamate + ATP → N Acetyl L glutamyl 5 phosphate + ADP  (mitochondria)
   Genes: ARG56 [YER069W]

28. N acetyl g glutamyl phosphate reductase irreversible mitochondrial, EC 1.2.1.38
   N Acetyl L glutamyl 5 phosphate + H + Nicotinamide adenine dinucleotide phosphate reduced → N Acetyl L glutamate 5 semialdehyde + NADP+ + Phosphate  (mitochondria)
   Genes: ARG56 [YER069W]

29. acteylornithine transaminase irreversible mitochondrial, EC 2.6.1.11
   N Acetyl L glutamate 5 semialdehyde + L Glutamate → N2 Acetyl L ornithine + 2 Oxoglutarate  (mitochondria)
   Genes: ARG8 [YOL140W]

30. ornithine transacetylase irreversible mitochondrial, EC 2.3.1.35
   N2 Acetyl L ornithine + L Glutamate → N Acetyl L glutamate + Ornithine  (mitochondria)
   Genes: ARG7 [YMR062C]

31. L 1 Pyrroline 3 hydroxy 5 carboxylate spontaneous conversion to L 4 Hydroxyglutamate semialdehyde mitochondrial
   L 1 Pyrroline 3 hydroxy 5 carboxylate + H + H2O ⇌ L 4 Hydroxyglutamate semialdehyde  (mitochondria)

32. L hydroxyproline dehydrogenase NADP mitochondrial, EC 1.5.1.12
   trans 4 Hydroxy L proline + NADP+ → L 1 Pyrroline 3 hydroxy 5 carboxylate + 2 H + Nicotinamide adenine dinucleotide phosphate reduced  (mitochondria)
   Genes: PUT2 [YHR037W]

33. proline oxidase NAD mitochondrial, EC 1.5.1.2, 1.5.99.8
   NAD+ + L Proline → 1 Pyrroline 5 carboxylate + 2 H + Nicotinamide adenine dinucleotide reduced  (mitochondria)
   Genes: PUT1 [YLR142W]

Subsystem: Arginine and Proline Metabolism